Histidine metabolism in Saccharomyces cerevisiae S288C
Subsystem of The Consensus Genome-Scale Metabolic Model of Yeast (hongzhonglu/digital_cell_course), a genome-scale metabolic model of Saccharomyces cerevisiae S288C. It holds 11 reactions and 8 genes.

1. ATP phosphoribosyltransferase (r_0225), EC 2.4.2.17
   ATP + PRPP -> 5-phosphoribosyl-ATP + diphosphate  (cytoplasm)
   Genes: HIS1
   KEGG R01071; MetaNetX MNXR96132

2. phosphoribosyl-ATP pyrophosphatase (r_0910), EC 1.1.1.23, 3.5.4.19, 3.6.1.31
   5-phosphoribosyl-ATP + H2O -> 1-(5-phosphoribosyl)-5'-AMP + diphosphate + H+  (cytoplasm)
   Genes: HIS4
   KEGG R04035; MetaNetX MNXR103155

3. phosphoribosyl-AMP cyclohydrolase (r_0909), EC 1.1.1.23, 3.5.4.19, 3.6.1.31
   1-(5-phosphoribosyl)-5'-AMP + H2O -> 1-(5-phospho-D-ribosyl)-5-[(5-phospho-D-ribosylamino)methylideneamino]imidazole-4-carboxamide  (cytoplasm)
   Genes: HIS4
   Evidence: PMID 7049842
   KEGG R04037; MetaNetX MNXR103154

4. 1-(5-phosphoribosyl)-5-[(5-phosphoribosylamino)methylideneamino)imidazole-4-carboxamide isomerase (r_0007), EC 5.3.1.16
   1-(5-phospho-D-ribosyl)-5-[(5-phospho-D-ribosylamino)methylideneamino]imidazole-4-carboxamide -> 5-[(5-phospho-1-deoxy-D-ribulos-1-ylamino)methylideneamino]-1-(5-phospho-D-ribosyl)imidazole-4-carboxamide  (cytoplasm)
   Genes: HIS6
   KEGG R04640; MetaNetX MNXR103169

5. Imidazole-glycerol-3-phosphate synthase (r_0563), EC 2.4.2.-, 4.1.3.-
   5-[(5-phospho-1-deoxy-D-ribulos-1-ylamino)methylideneamino]-1-(5-phospho-D-ribosyl)imidazole-4-carboxamide + L-glutamine -> AICAR + D-erythro-1-(imidazol-4-yl)glycerol 3-phosphate + H+ + L-glutamate  (cytoplasm)
   Genes: HIS7
   KEGG R04558; MetaNetX MNXR100811

6. imidazoleglycerol-phosphate dehydratase (r_0564), EC 4.2.1.19
   D-erythro-1-(imidazol-4-yl)glycerol 3-phosphate -> 3-(imidazol-4-yl)-2-oxopropyl dihydrogen phosphate + H2O  (cytoplasm)
   Genes: HIS3
   KEGG R03457; MetaNetX MNXR100813

7. histidinol-phosphate transaminase (r_0538), EC 2.6.1.9
   3-(imidazol-4-yl)-2-oxopropyl dihydrogen phosphate + L-glutamate -> 2-oxoglutarate + L-histidinol phosphate  (cytoplasm)
   Genes: HIS5
   KEGG R03243; MetaNetX MNXR95852

8. histidinol-phosphatase (r_0537), EC 3.1.3.15
   H2O + L-histidinol phosphate -> L-histidinol + phosphate  (cytoplasm)
   Genes: HIS2
   KEGG R03013; MetaNetX MNXR100642

9. histidinol dehydrogenase (r_0536), EC 1.1.1.23, 3.5.4.19, 3.6.1.31
   H2O + L-histidinol + 2 NAD -> 3 H+ + L-histidine + 2 NADH  (cytoplasm)
   Genes: HIS4
   KEGG R01158; MetaNetX MNXR100587

10. hnRNP arginine N-methyltransferase (r_0541), EC 2.1.1.-
   L-histidine + S-adenosyl-L-methionine -> H+ + N(pros)-methyl-L-histidine + S-adenosyl-L-homocysteine  (cytoplasm)
   Genes: HMT1
   Evidence: PMID 8647869
   KEGG R01159; MetaNetX MNXR141861
   Note: MetaNetX ID curated (PR #220)

11. raffinose invertase (r_4042)
   H2O + raffinose -> D-fructose + melibiose  (extracellular)
   Evidence: PMID 4967422
   KEGG R02410; MetaNetX MNXR103420
   Note: model.S(612,2007) curated (PR #222)

Genes: HIS6, HIS1, HIS4, HIS2, HIS5, HMT1, HIS7, HIS3